Isoquinoline alkaloid biosynthesis in Mycobacterium tuberculosis (strain CCDC5079)
Subsystem of Path2Models BMID000000142638, a genome-scale metabolic model of Mycobacterium tuberculosis (strain CCDC5079). It holds 3 reactions and 4 genes.
The model assigns no subsystems; reactions are grouped by the KEGG pathway of their KEGG reaction, so a group may be only a fragment of its pathway. Arrows are two-way because the pipeline did not curate directions.

reaction | equation | compartment | EC | gene rule | PMID
4-(2-Aminoethyl)-1,2-benzenediol:oxygen oxidoreductase(deaminating)(flavin-containing) | H2O + dopamine + dioxygen <=> 3,4-dihydroxyphenylacetaldehyde + NH4(+) + hydrogen peroxide | intracellular | 1.4.3.21, 1.4.3.4, 1.4.3.6, 1.4.9.2 | CCDC5079_2925 | -
L-Tyrosine:oxygen oxidoreductase (deaminating) | H(+) + H2O + dioxygen + L-tyrosine zwitterion <=> H(+) + NH4(+) + 3-(4-hydroxyphenyl)pyruvate + hydrogen peroxide | intracellular | 1.4.3.2 | CCDC5079_1477 or CCDC5079_2068 or CCDC5079_3500 | -
L-tyrosine:2-oxoglutarate aminotransferase | 2-oxoglutarate + L-tyrosine zwitterion <=> 3-(4-hydroxyphenyl)pyruvate + L-glutamate | intracellular | 2.6.1.1, 2.6.1.5, 2.6.1.57, 2.6.1.9 | CCDC5079_1477 or CCDC5079_2068 or CCDC5079_3500 | -